One subsystem of AGORA2 Staphylococcus aureus subsp aureus ED98, a genome-scale metabolic model of Staphylococcus aureus subsp aureus ED98, version 2.01: 3 reactions and 8 genes.

- 2 H+ + 2 superoxide => Hydrogen peroxide + O2 in the cytosol. Superoxide Dismutase (EC 1.15.1.1), encoded by (SAAV_RS07945 or SAAV_RS00515) or (SAAV_RS00515 or SAAV_RS07945). KEGG R00275; MetaNetX MNXR104498.
- Hydrogen peroxide + Reduced thioredoxin => 2 H2O + Oxidized thioredoxin in the cytosol. hydrogen peroxide reductase (thioredoxin) (EC 1.11.1.7), encoded by SAAV_RS10285 or SAAV_RS04005 or SAAV_RS13445 or SAAV_RS04040 or SAAV_RS05735. MetaNetX MNXR84323.
- 2 Hydrogen peroxide => 2 H2O + O2 in the cytosol. Hydrogen-Peroxide:Hydrogen-Peroxide Oxidoreductase Ec:1.11.1.6, encoded by SAAV_RS06760. MetaNetX MNXR1045.

Subsystem: ROS detoxification